gapfilled_cpd00008_c0 (C-CoMP-STC/GEM-mit1002): Lysine biosynthesis
Organism: an organism or community that the file does not name
12 reactions and 10 genes.
The model file names no subsystems; reactions are grouped by the subsystem or pathway that their identifiers have in BiGG, VMH, KEGG or MetaCyc, so a group may be only a fragment of its pathway.

1. N-Succinyl-LL-2,6-diaminoheptanedioate amidohydrolase, EC 3.5.1.18
   H2O + N-Succinyl-L-2,6-diaminopimelate ⇌ Succinate + LL-2,6-Diaminopimelate  (cytosol)
   Genes: 1482 or 2663

2. LL-2,6-Diaminoheptanedioate 2-epimerase, EC 5.1.1.7
   LL-2,6-Diaminopimelate ⇌ meso-2,6-Diaminopimelate  (cytosol)
   Genes: 153

3. UDP-N-acetylmuramoyl-L-alanyl-D-glutamate:(L)-meso-2,6-diaminoheptanedioate gamma-ligase (ADP-forming), EC 6.3.2.13
   ATP + meso-2,6-Diaminopimelate + UDP-N-acetylmuramoyl-L-alanyl-D-glutamate → ADP + Phosphate + H+ + UDP-N-acetylmuramoyl-L-alanyl-D-gamma-glutamyl-meso-2-6-diaminopimelate  (cytosol)
   Genes: 2927

4. UDP-N-acetylmuramoyl-L-alanyl-D-glutamyl-meso-2,6-diaminoheptanedioate:D-alanyl-D-alanine ligase(ADP-forming), EC 6.3.2.10, 6.3.2.15
   ATP + Ala-Ala + UDP-N-acetylmuramoyl-L-alanyl-D-gamma-glutamyl-meso-2-6-diaminopimelate → ADP + Phosphate + H+ + UDP-N-acetylmuramoyl-L-alanyl-D-glutamyl-6-carboxy-L-lysyl-D-alanyl- D-alanine  (cytosol)
   Genes: 2926

5. meso-2,6-diaminoheptanedioate carboxy-lyase (L-lysine-forming), EC 4.1.1.20
   H+ + meso-2,6-Diaminopimelate → CO2 + L-Lysine  (cytosol)
   Genes: 154

6. L-aspartate-4-semialdehyde hydro-lyase [adding pyruvate and cyclizing; (2S,4S)-4-hydroxy-2,3,4,5-tetrahydrodipicolinate-forming], EC 4.3.3.7
   Pyruvate + L-Aspartate4-semialdehyde ⇌ H2O + H+ + (2S,4S)-4-Hydroxy-2,3,4,5-tetrahydrodipicolinate  (cytosol)
   Genes: 165 or 2122

7. 2,3,4,5-tetrahydrodipicolinate:NADP+ 4-oxidoreductase
   H2O + NADP + tetrahydrodipicolinate ⇌ NADPH + H+ + (2S,4S)-4-Hydroxy-2,3,4,5-tetrahydrodipicolinate  (cytosol)
   Genes: 1412

8. 2,3,4,5-tetrahydrodipicolinate:NAD+ 4-oxidoreductase, EC 1.17.1.8
   H2O + NAD + tetrahydrodipicolinate ⇌ NADH + H+ + (2S,4S)-4-Hydroxy-2,3,4,5-tetrahydrodipicolinate  (cytosol)
   Genes: 1412

9. rxn03012, EC 3.5.99.-
   L-2-Amino-6-oxopimelate → H2O + H+ + tetrahydrodipicolinate  (cytosol)

10. Succinyl-CoA:2,3,4,5-tetrahydropyridine-2,6-dicarboxylate N-succinyltransferase, EC 2.3.1.117
   H2O + Succinyl-CoA + tetrahydrodipicolinate → CoA + N-Succinyl-L-2-amino-6-oxopimelate  (cytosol)
   Genes: 975

11. 2,3,4,5-Tetrahydrodipicolinate:NADP+ oxidoreductase, EC 1.3.1.26
   NADP + tetrahydrodipicolinate ⇌ NADPH + H+ + Dihydrodipicolinate  (cytosol)
   Genes: 1412

12. L-2-Aminoadipate:2-oxoglutarate aminotransferase, EC 2.6.1.39
   2-Oxoglutarate + L-2-Aminoadipate ⇌ L-Glutamate + 2-Oxoadipate  (cytosol)